Lactobacillus similis DSM 23365 = JCM 2765 (Tjmoutinho/Lactobacillus): Citrate cycle (TCA cycle)
Organism: Secundilactobacillus similis DSM 23365 = JCM 2765
6 reactions and 8 genes.
The model file names no subsystems; reactions are grouped by the subsystem or pathway that their identifiers have in BiGG, VMH, KEGG or MetaCyc, so a group may be only a fragment of its pathway.

1. (S)-malate hydro-lyase (fumarate-forming) (rxn00799_c), EC 4.2.1.2
   L-Malate ⇌ H2O + Fumarate  (cytosol)
   Genes: 1423804_._3_._peg_._56 or 1423804_._3_._peg_._57

2. Isocitrate:NADP+ oxidoreductase (decarboxylating) (rxn01387_c), EC 1.1.1.42
   NADP + Isocitrate ⇌ NADPH + H+ + Oxalosuccinate  (cytosol)
   Genes: 1423804_._3_._peg_._1922

3. oxalosuccinate carboxy-lyase (2-oxoglutarate-forming) (rxn00199_c), EC 1.1.1.42, 4.1.1.-
   H+ + Oxalosuccinate → CO2 + 2-Oxoglutarate  (cytosol)
   Genes: 1423804_._3_._peg_._1922

4. isocitrate hydro-lyase (cis-aconitate-forming) (rxn01388_c), EC 4.2.1.3
   Isocitrate ⇌ H2O + cis-Aconitate  (cytosol)
   Genes: 1423804_._3_._peg_._2102 or 1423804_._3_._peg_._2103

5. citrate hydro-lyase (cis-aconitate-forming) (rxn00974_c), EC 4.2.1.3, 4.2.1.4
   Citrate ⇌ H2O + cis-Aconitate  (cytosol)
   Genes: 1423804_._3_._peg_._2102 or 1423804_._3_._peg_._2103

6. acetyl-CoA:oxaloacetate C-acetyltransferase (thioester-hydrolysing) (rxn00256_c), EC 2.3.3.1, 2.3.3.16, 2.3.3.3
   H2O + Acetyl-CoA + Oxaloacetate → CoA + H+ + Citrate  (cytosol)
   Genes: 1423804_._3_._peg_._2101 or (1423804_._3_._peg_._719 or 1423804_._3_._peg_._720)

Genes: 1423804_._3_._peg_._1922, 1423804_._3_._peg_._56, 1423804_._3_._peg_._57, 1423804_._3_._peg_._2102, 1423804_._3_._peg_._2103, 1423804_._3_._peg_._2101, 1423804_._3_._peg_._719, 1423804_._3_._peg_._720